Degradation of aromatic compounds - Blautia sp. SC05B48
KEGG pathway blab01220
Organism: Blautia sp. SC05B48 (Prokaryotes > Bacteria > Clostridia > Blautia)
Genes are placed on KEGG's reference pathway by orthology. The organism may not use every step.
Class: Pathway map

[Reactions]
- Acetaldehyde => Acetyl-CoA. Acetaldehyde + CoA + NAD+ <=> Acetyl-CoA + NADH + H+ (R00228, EC 1.2.1.10). Catalysed by acetaldehyde dehydrogenase / alcohol dehydrogenase: adhE (EYS05_08505).
- Phenol => 4-Hydroxybenzoate. 4-Hydroxybenzoate <=> Phenol + CO2 (R01238, EC 4.1.1.61). Catalysed by flavin prenyltransferase: EYS05_12735.
- 6-Hydroxyhexanoic acid => Adipate semialdehyde. 6-Hydroxyhexanoic acid + NADP+ <=> Adipate semialdehyde + NADPH + H+ (R05231, EC 1.1.1.2). Catalysed by alcohol dehydrogenase (NADP+): EYS05_02270.
- 1-Hydroxymethylnaphthalene => 1-Naphthaldehyde. 1-Hydroxymethylnaphthalene + NAD+ <=> 1-Naphthaldehyde + NADH + H+ (R06917, EC 1.1.1.1). Catalysed by acetaldehyde dehydrogenase / alcohol dehydrogenase: adhE.
- (2-Naphthyl)methanol => 2-Naphthaldehyde. (2-Naphthyl)methanol + NAD+ <=> 2-Naphthaldehyde + NADH + H+ (R06927, EC 1.1.1.1). Catalysed by acetaldehyde dehydrogenase / alcohol dehydrogenase: adhE.
